Cell Envelope Biosynthesis in an organism or community that the file does not name
Subsystem of iSG_2 (TrinhLab/ctherm-gem), a genome-scale metabolic model of an organism or community that the file does not name. It holds 46 reactions and 32 genes.
The model file names no subsystems; reactions are grouped by the subsystem or pathway that their identifiers have in BiGG, VMH, KEGG or MetaCyc, so a group may be only a fragment of its pathway.

1. 3-hydroxyacyl-[acyl-carrier-protein] dehydratase (n-C18:0) (3HAD180), EC 2.3.1.-, 4.2.1.-, 4.2.1.61
   (R)-3-Hydroxyoctadecanoyl-[acyl-carrier protein] <-> H2O + Trans-octadec-2-enoyl-[acyl-carrier protein]  (cytosol)
   Genes: fabZ

2. 3-hydroxyacyl-[acyl-carrier-protein] dehydratase (n-C6:0) (3HAD60), EC 2.3.1.-, 2.3.1.85, 2.3.1.86
   (R)-3-Hydroxyhexanoyl-[acyl-carrier protein] <-> H2O + Trans-Hex-2-enoyl-[acyl-carrier protein]  (cytosol)
   Genes: fabZ

3. Hexanoyl-[acyl-carrier protein]:malonyl-CoA C-acyltransferase(decarboxylating, oxoacyl- and enoyl-reducing) (EAR60x), EC 2.3.1.-
   Hexanoyl-[acp] + Nicotinamide adenine dinucleotide <-> H+ + Nicotinamide adenine dinucleotide - reduced + Trans-Hex-2-enoyl-[acyl-carrier protein]  (cytosol)
   Genes: CLO1313_RS03725

4. 3-oxoacyl-[acyl-carrier-protein] reductase (n-C4:0) (3OAR40), EC 1.1.1.100
   Acetoacetyl-ACP + H+ + Nicotinamide adenine dinucleotide phosphate - reduced <-> (R)-3-Hydroxybutanoyl-[acyl-carrier protein] + Nicotinamide adenine dinucleotide phosphate  (cytosol)
   Genes: fabG or CLO1313_RS11540

5. 3-oxoacyl-[acyl-carrier-protein] reductase (n-C6:0) (3OAR60), EC 1.1.1.100, 2.3.1.-, 2.3.1.85
   (R)-3-Hydroxyhexanoyl-[acyl-carrier protein] + Nicotinamide adenine dinucleotide phosphate <-> 3-Oxohexanoyl-[acyl-carrier protein] + H+ + Nicotinamide adenine dinucleotide phosphate - reduced  (cytosol)
   Genes: fabG or CLO1313_RS11540

6. Octanoyl-[acyl-carrier protein]:malonyl-[acyl-carrier-protein] C-acyltransferase (decarboxylating) (3OAS100), EC 2.3.1.86
   Malonyl-[acyl-carrier protein] + Octanoyl-[acp] -> 3-Oxodecanoyl-[acyl-carrier protein] + Acyl carrier protein + CO2  (cytosol)
   Genes: fabF or CLO1313_RS10625 or CLO1313_RS06505 or CLO1313_RS10640 or CLO1313_RS10650

7. 3-oxoacyl-[acyl-carrier-protein] reductase (n-C10:0) (3OAR100), EC 1.1.1.100, 2.3.1.-, 2.3.1.85
   3-Oxodecanoyl-[acyl-carrier protein] + H+ + Nicotinamide adenine dinucleotide phosphate - reduced <-> (R)-3-Hydroxydecanoyl-[acyl-carrier protein] + Nicotinamide adenine dinucleotide phosphate  (cytosol)
   Genes: fabG or CLO1313_RS11540

8. 3-hydroxyacyl-[acyl-carrier-protein] dehydratase (n-C10:0) (3HAD100), EC 2.3.1.-, 2.3.1.85, 2.3.1.86
   (R)-3-Hydroxydecanoyl-[acyl-carrier protein] <-> H2O + Trans-Dec-2-enoyl-[acyl-carrier protein]  (cytosol)
   Genes: fabZ

9. Decanoyl-[acyl-carrier protein]:malonyl-CoA C-acyltransferase(decarboxylating, oxoacyl- and enoyl-reducing) (EAR100x), EC 2.3.1.-
   Decanoyl-[acp] + Nicotinamide adenine dinucleotide <-> H+ + Nicotinamide adenine dinucleotide - reduced + Trans-Dec-2-enoyl-[acyl-carrier protein]  (cytosol)
   Genes: CLO1313_RS03725

10. Decanoyl-[acyl-carrier protein]:malonyl-[acyl-carrier-protein] C-acyltransferase (decarboxylating) (3OAS120), EC 2.3.1.86
   Decanoyl-[acp] + Malonyl-[acyl-carrier protein] -> 3-Oxododecanoyl-[acyl-carrier protein] + Acyl carrier protein + CO2  (cytosol)
   Genes: fabF or CLO1313_RS10625 or CLO1313_RS06505 or CLO1313_RS10640 or CLO1313_RS10650

11. 3-oxoacyl-[acyl-carrier-protein] reductase (n-C12:0) (3OAR120), EC 1.1.1.100, 2.3.1.-, 2.3.1.85
   3-Oxododecanoyl-[acyl-carrier protein] + H+ + Nicotinamide adenine dinucleotide phosphate - reduced <-> (R)-3-Hydroxydodecanoyl-[acyl-carrier protein] + Nicotinamide adenine dinucleotide phosphate  (cytosol)
   Genes: fabG or CLO1313_RS11540

12. 3-hydroxyacyl-[acyl-carrier-protein] dehydratase (n-C12:0) (3HAD120), EC 2.3.1.-, 2.3.1.85, 2.3.1.86
   (R)-3-Hydroxydodecanoyl-[acyl-carrier protein] <-> H2O + Trans-Dodec-2-enoyl-[acyl-carrier protein]  (cytosol)
   Genes: fabZ

13. Enoyl-[acyl-carrier-protein] reductase (NADH) (n-C12:0) (EAR120x), EC 2.3.1.-
   Dodecanoyl-[acyl-carrier protein] + Nicotinamide adenine dinucleotide <-> H+ + Nicotinamide adenine dinucleotide - reduced + Trans-Dodec-2-enoyl-[acyl-carrier protein]  (cytosol)
   Genes: CLO1313_RS03725

14. 3-oxoacyl-[acyl-carrier-protein] synthase (n-C14:0) (3OAS140), EC 2.3.1.86
   Dodecanoyl-[acyl-carrier protein] + Malonyl-[acyl-carrier protein] -> 3-Oxotetradecanoyl-[acyl-carrier protein] + Acyl carrier protein + CO2  (cytosol)
   Genes: fabF or CLO1313_RS10625 or CLO1313_RS06505 or CLO1313_RS10640 or CLO1313_RS10650

15. 3-oxoacyl-[acyl-carrier-protein] reductase (n-C14:0) (3OAR140), EC 1.1.1.100, 2.3.1.-, 2.3.1.85
   3-Oxotetradecanoyl-[acyl-carrier protein] + H+ + Nicotinamide adenine dinucleotide phosphate - reduced <-> (R)-3-Hydroxytetradecanoyl-[acyl-carrier protein] + Nicotinamide adenine dinucleotide phosphate  (cytosol)
   Genes: fabG or CLO1313_RS11540

16. 3-hydroxyacyl-[acyl-carrier-protein] dehydratase (n-C14:0) (3HAD140), EC 2.3.1.-, 2.3.1.85, 2.3.1.86
   (R)-3-Hydroxytetradecanoyl-[acyl-carrier protein] <-> H2O + Trans-Tetradec-2-enoyl-[acyl-carrier protein]  (cytosol)
   Genes: fabZ

17. Tetradecanoyl-[acyl-carrier protein]:malonyl-CoA C-acyltransferase(decarboxylating, oxoacyl- and enoyl-reducing) (EAR140x), EC 2.3.1.-
   Nicotinamide adenine dinucleotide + Tetradecanoyl-[acp] <-> H+ + Nicotinamide adenine dinucleotide - reduced + Trans-Tetradec-2-enoyl-[acyl-carrier protein]  (cytosol)
   Genes: CLO1313_RS03725

18. Tetradecanoyl-[acyl-carrier protein]:malonyl-[acyl-carrier-protein] C-acyltransferase (decarboxylating) (3OAS160), EC 2.3.1.86
   Malonyl-[acyl-carrier protein] + Tetradecanoyl-[acp] -> 3-Oxohexadecanoyl-[acyl-carrier protein] + Acyl carrier protein + CO2  (cytosol)
   Genes: fabF or CLO1313_RS10625 or CLO1313_RS06505 or CLO1313_RS10640 or CLO1313_RS10650

19. 3-oxoacyl-[acyl-carrier-protein] reductase (n-C16:0) (3OAR160), EC 1.1.1.100, 2.3.1.-, 2.3.1.85
   3-Oxohexadecanoyl-[acyl-carrier protein] + H+ + Nicotinamide adenine dinucleotide phosphate - reduced <-> R-3-hydroxypalmitoyl-[acyl-carrier protein] + Nicotinamide adenine dinucleotide phosphate  (cytosol)
   Genes: fabG or CLO1313_RS11540

20. 3-hydroxyacyl-[acyl-carrier-protein] dehydratase (n-C16:0) (3HAD160), EC 2.3.1.-, 2.3.1.85, 2.3.1.86
   R-3-hydroxypalmitoyl-[acyl-carrier protein] <-> H2O + Trans-Hexadec-2-enoyl-[acyl-carrier protein]  (cytosol)
   Genes: fabZ

21. 3-oxoacyl-[acyl-carrier-protein] synthase (n-C6:0) (3OAS60), EC 2.3.1.86
   Butyryl-[acp] + Malonyl-[acyl-carrier protein] -> 3-Oxohexanoyl-[acyl-carrier protein] + Acyl carrier protein + CO2  (cytosol)
   Genes: fabF

22. hexanoyl-[acyl-carrier protein]:malonyl-[acyl-carrier-protein] C-acyltransferase (decarboxylating) (3OAS80), EC 2.3.1.86
   Hexanoyl-[acp] + Malonyl-[acyl-carrier protein] -> 3-Oxooctanoyl-[acyl-carrier protein] + Acyl carrier protein + CO2  (cytosol)
   Genes: fabF or CLO1313_RS10625 or CLO1313_RS06505 or CLO1313_RS10640 or CLO1313_RS10650

23. 3-oxoacyl-[acyl-carrier-protein] reductase (n-C8:0) (3OAR80), EC 1.1.1.100, 2.3.1.-, 2.3.1.85
   3-Oxooctanoyl-[acyl-carrier protein] + H+ + Nicotinamide adenine dinucleotide phosphate - reduced <-> (R)-3-Hydroxyoctanoyl-[acyl-carrier protein] + Nicotinamide adenine dinucleotide phosphate  (cytosol)
   Genes: fabG or CLO1313_RS11540

24. 3-hydroxyacyl-[acyl-carrier-protein] dehydratase (n-C8:0) (3HAD80), EC 2.3.1.-, 2.3.1.85, 2.3.1.86
   (R)-3-Hydroxyoctanoyl-[acyl-carrier protein] <-> H2O + Trans-Oct-2-enoyl-[acyl-carrier protein]  (cytosol)
   Genes: fabZ

25. Octanoyl-[acyl-carrier protein]:malonyl-CoA C-acyltransferase(decarboxylating, oxoacyl- and enoyl-reducing) (EAR80x), EC 2.3.1.-
   Nicotinamide adenine dinucleotide + Octanoyl-[acp] <-> H+ + Nicotinamide adenine dinucleotide - reduced + Trans-Oct-2-enoyl-[acyl-carrier protein]  (cytosol)
   Genes: CLO1313_RS03725

26. D-alanine-D-alanine ligase (reversible) (ALAALAr), EC 6.3.2.4
   2 D-Alanine + ATP -> ADP + D-Alanyl-D-alanine + H+ + Phosphate  (cytosol)
   Genes: CLO1313_RS13250

27. UDP-N-acetylmuramoyl-L-alanyl-D-glutamyl-meso-2,6-diaminopimeloyl-D-alanyl-D-alanine synthetase (UGMDDS), EC 6.3.2.10
   D-Alanyl-D-alanine + ATP + UDP-N-acetylmuramoyl-L-alanyl-D-gamma-glutamyl-meso-2,6-diaminopimelate -> ADP + H+ + Phosphate + UDP-N-acetylmuramoyl-L-alanyl-D-glutamyl-meso-2,6-diaminopimeloyl-D-alanyl-D-alanine  (cytosol)
   Genes: CLO1313_RS06295

28. Enoyl-[acyl-carrier-protein] reductase (NADH) (n-C4:0 (EAR40x), EC 2.3.1.-
   Butyryl-[acp] + Nicotinamide adenine dinucleotide <-> But-2-enoyl-[acyl-carrier protein] + H+ + Nicotinamide adenine dinucleotide - reduced  (cytosol)
   Genes: CLO1313_RS03725

29. Glucosamine-1-phosphate N-acetyltransferase (G1PACT), EC 2.3.1.157, 2.3.1.4
   Acetyl-CoA + D-Glucosamine 1-phosphate -> N-Acetyl-alpha-D-glucosamine 1-phosphate + Coenzyme A + H+  (cytosol)
   Genes: glmU

30. Alpha-D-glucose cytidylyltransferase (G1PCTYT), EC 2.7.7.33
   CTP + D-Glucose 1-phosphate + H+ -> CDP-glucose + Diphosphate  (cytosol)
   Genes: rfbF

31. CDP glucose 4 6 dehydratase (CDPGLC46DH), EC 4.2.1.45
   CDP-glucose -> CDP-4-dehydro-6-deoxy-D-glucose + H2O  (cytosol)
   Genes: rfbG

32. CDP 4 dehydro 6 deoxyglucose reductase (CDP4D6DGLCRx)
   CDP-4-dehydro-6-deoxy-D-glucose + H+ + Nicotinamide adenine dinucleotide - reduced -> CDP-4-dehydro-3,6-dideoxy-D-glucose + H2O + Nicotinamide adenine dinucleotide  (cytosol)
   Genes: CLO1313_RS00755

33. Glutamine-fructose-6-phosphate transaminase (GF6PTA), EC 2.6.1.16
   D-Fructose 6-phosphate + L-Glutamine -> D-Glucosamine 6-phosphate + L-Glutamate  (cytosol)
   Genes: glmS

34. Phosphoglucosamine mutase (PGAMT), EC 5.4.2.10
   D-Glucosamine 1-phosphate <-> D-Glucosamine 6-phosphate  (cytosol)
   Genes: CLO1313_RS05575

35. Glutamate racemase (GLUR), EC 5.1.1.3
   L-Glutamate <-> D-Glutamate  (cytosol)
   Genes: CLO1313_RS13245

36. UDP-N-acetylmuramoyl-L-alanyl-D-glutamate synthetase (UAMAGS), EC 6.3.2.9
   ATP + D-Glutamate + UDP-N-acetylmuramoyl-L-alanine -> ADP + H+ + Phosphate + UDP-N-acetylmuramoyl-L-alanyl-D-glutamate  (cytosol)
   Genes: CLO1313_RS05955

37. UDP-N-acetylmuramoyl-L-alanyl-D-glutamate:(L)-meso-2,6-diaminoheptanedioate gamma-ligase (ADP-forming); (UAAGDS), EC 6.3.2.13
   Meso-2,6-Diaminoheptanedioate + ATP + UDP-N-acetylmuramoyl-L-alanyl-D-glutamate -> ADP + H+ + Phosphate + UDP-N-acetylmuramoyl-L-alanyl-D-gamma-glutamyl-meso-2,6-diaminopimelate  (cytosol)
   Genes: CLO1313_RS06290

38. GDP-D-mannose dehydratase (GMAND), EC 4.2.1.47
   GDP-D-mannose <-> GDP-4-dehydro-6-deoxy-D-mannose + H2O  (cytosol)

39. DTDPglucose 4,6-dehydratase (TDPGDH), EC 4.2.1.46
   DTDPglucose -> DTDP-4-dehydro-6-deoxy-D-glucose + H2O  (cytosol)
   Genes: CLO1313_RS05725 or CLO1313_RS14705

40. DTDP-4-dehydrorhamnose 3,5-epimerase (TDPDRE), EC 5.1.3.13
   DTDP-4-dehydro-6-deoxy-D-glucose -> DTDP-4-dehydro-6-deoxy-L-mannose  (cytosol)
   Genes: rfbC or rfbC

41. UDP-N-acetylglucosamine 2-epimerase (UAG2E), EC 5.1.3.14
   UDP-N-acetyl-D-glucosamine -> UDP-N-acetyl-D-mannosamine  (cytosol)
   Genes: CLO1313_RS00970 or neuC

42. UDP-N-acetylglucosamine 1-carboxyvinyltransferase (UAGCVT), EC 2.5.1.7
   Phosphoenolpyruvate + UDP-N-acetyl-D-glucosamine -> Phosphate + UDP-N-acetyl-3-O-(1-carboxyvinyl)-D-glucosamine  (cytosol)
   Genes: murA or CLO1313_RS15190 or CLO1313_RS06315

43. UDP-N-acetylenolpyruvoylglucosamine reductase (UAPGR), EC 1.3.1.98
   H+ + Nicotinamide adenine dinucleotide phosphate - reduced + UDP-N-acetyl-3-O-(1-carboxyvinyl)-D-glucosamine -> Nicotinamide adenine dinucleotide phosphate + UDP-N-acetylmuramate  (cytosol)
   Genes: CLO1313_RS10735

44. UDP-N-acetylmuramoyl-L-alanine synthetase (UAMAS), EC 6.3.2.8
   L-Alanine + ATP + UDP-N-acetylmuramate -> ADP + H+ + Phosphate + UDP-N-acetylmuramoyl-L-alanine  (cytosol)
   Genes: CLO1313_RS01095

45. UDP-N-acetyl-D-glucosamine:undecaprenyl-diphospho-N-acetylmuramoyl-L-alanyl-gamma-D-glutamyl-meso-2,6-diaminopimeloyl-D-alanyl-D-alanine 4-beta-N-acetylglucosaminlytransferase (UAGPT3), EC 2.4.1.227
   UDP-N-acetyl-D-glucosamine + Undecaprenyl-diphospho-N-acetylmuramoyl-L-alanyl-D-glutamyl-meso-2,6-diaminopimeloyl-D-alanyl-D-alanine -> H+ + Undecaprenyl-diphospho-N-acetylmuramoyl-(N-acetylglucosamine)-L-alanyl-D-glutamyl-meso-2,6-diaminopimeloyl-D-alanyl-D-alanine + UDP  (cytosol)
   Genes: murG

46. UDPglucose 6-dehydrogenase (UDPGD), EC 1.1.1.22
   H2O + 2 Nicotinamide adenine dinucleotide + UDPglucose -> 2 H+ + 2 Nicotinamide adenine dinucleotide - reduced + UDP-D-glucuronate  (cytosol)
   Genes: CLO1313_RS04615

Genes: fabZ, fabG, CLO1313_RS11540, fabF, CLO1313_RS10625, CLO1313_RS06505, CLO1313_RS10640, CLO1313_RS10650, CLO1313_RS13250, CLO1313_RS00755, rfbG, CLO1313_RS03725, glmU, rfbF, glmS, CLO1313_RS13245, CLO1313_RS05575, rfbC, CLO1313_RS05725, CLO1313_RS14705, CLO1313_RS06290, CLO1313_RS00970, neuC, murA, CLO1313_RS15190, CLO1313_RS06315, murG, CLO1313_RS05955, CLO1313_RS01095, CLO1313_RS10735, CLO1313_RS04615, CLO1313_RS06295